One subsystem of Cola_base (Unsaif/metabolic_modelling_advancements), a genome-scale metabolic model of an organism or community that the file does not name: 96 reactions and 11 genes.
The model file names no subsystems; reactions are grouped by the subsystem or pathway that their identifiers have in BiGG, VMH, KEGG or MetaCyc, so a group may be only a fragment of its pathway.

1. Diacylglycerol kinase (n-C16:0), EC 2.7.1.107
   1,2-Diacyl-sn-glycerol (dihexadecanoyl, n-C16:0) + ATP => ADP + H+ + 1,2-dihexadecanoyl-sn-glycerol 3-phosphate  (cytosol)

2. CDP-diacylglycerol synthetase (n-C16:0), EC 2.7.7.41
   CTP + H+ + 1,2-dihexadecanoyl-sn-glycerol 3-phosphate => CDP-1,2-dihexadecanoylglycerol + Diphosphate  (cytosol)
   Genes: WP_015264829.1 or WP_015265362.1

3. CDPPT160
   CDP-1,2-dihexadecanoylglycerol + Myo-Inositol => CMP + H+ + Phosphatidyl 1D myo inositol  (cytosol)

4. Phosphatidylglycerol synthase (n-C16:0), EC 2.7.8.5
   CDP-1,2-dihexadecanoylglycerol + Glycerol 3-phosphate => CMP + H+ + Phosphatidylglycerophosphate (dihexadecanoyl, n-C16:0)  (cytosol)

5. Phosphatidylglycerol phosphate phosphatase (n-C16:0), EC 3.1.3.27
   H2O + Phosphatidylglycerophosphate (dihexadecanoyl, n-C16:0) => Phosphatidylglycerol (dihexadecanoyl, n-C16:0) + Phosphate  (cytosol)

6. Phosphatidylserine syntase (n-C16:0), EC 2.7.8.8
   CDP-1,2-dihexadecanoylglycerol + L-Serine => CMP + H+ + Phosphatidylserine (dihexadecanoyl, n-C16:0)  (cytosol)
   Genes: WP_015266617.1

7. Phosphatidylserine decarboxylase (n-C16:0), EC 4.1.1.65
   H+ + Phosphatidylserine (dihexadecanoyl, n-C16:0) => CO2 + Phosphatidylethanolamine (dihexadecanoyl, n-C16:0)  (cytosol)
   Genes: WP_015265364.1

8. Glycerophosphodiester phosphodiesterase (Glycerophosphoethanolamine), EC 3.1.4.46
   Sn-Glycero-3-phosphoethanolamine + H2O => Ethanolamine + Glycerol 3-phosphate + H+  (cytosol)
   Genes: WP_015266909.1 or WP_015267383.1 or WP_015268299.1

9. Glycerol-3-phosphate acyltransferase (C12:0), EC 2.3.1.15
   Dodecanoyl-ACP (n-C12:0ACP) + Glycerol 3-phosphate => 1-dodecanoyl-sn-glycerol 3-phosphate + Acyl carrier protein  (cytosol)

10. 1-tetradecanoyl-sn-glycerol 3-phosphate O-acyltransferase (n-C12:0), EC 2.3.1.51
   1-dodecanoyl-sn-glycerol 3-phosphate + Dodecanoyl-ACP (n-C12:0ACP) => Acyl carrier protein + 1,2-didodecanoyl-sn-glycerol 3-phosphate  (cytosol)
   Genes: WP_015267452.1

11. CDP-diacylglycerol synthetase (n-C12:0), EC 2.7.7.41
   CTP + H+ + 1,2-didodecanoyl-sn-glycerol 3-phosphate => CDP-1,2-didodecanoylglycerol + Diphosphate  (cytosol)
   Genes: WP_015264829.1 or WP_015265362.1

12. Phosphatidylglycerol synthase (n-C12:0), EC 2.7.8.5
   CDP-1,2-didodecanoylglycerol + Glycerol 3-phosphate => CMP + H+ + Phosphatidylglycerophosphate (didodecanoyl, n-C12:0)  (cytosol)

13. Phosphatidylglycerol phosphate phosphatase (n-C14:0), EC 3.1.3.27
   H2O + Phosphatidylglycerophosphate (didodecanoyl, n-C12:0) => Phosphatidylglycerol (didodecanoyl, n-C12:0) + Phosphate  (cytosol)

14. Phosphatidylserine syntase (n-C12:0), EC 2.7.8.8
   CDP-1,2-didodecanoylglycerol + L-Serine => CMP + H+ + Phosphatidylserine (didodecanoyl, n-C12:0)  (cytosol)
   Genes: WP_015266617.1

15. Phosphatidylserine decarboxylase (n-C12:0), EC 4.1.1.65
   H+ + Phosphatidylserine (didodecanoyl, n-C12:0) => CO2 + Phosphatidylethanolamine (didodecanoyl, n-C12:0)  (cytosol)
   Genes: WP_015265364.1

16. Glycerol-3-phosphate acyltransferase (C14:0), EC 2.3.1.15
   Glycerol 3-phosphate + Myristoyl-ACP (n-C14:0ACP) => 1-tetradecanoyl-sn-glycerol 3-phosphate + Acyl carrier protein  (cytosol)

17. 1-tetradecanoyl-sn-glycerol 3-phosphate O-acyltransferase (n-C14:0), EC 2.3.1.51
   1-tetradecanoyl-sn-glycerol 3-phosphate + Myristoyl-ACP (n-C14:0ACP) => Acyl carrier protein + 1,2-ditetradecanoyl-sn-glycerol 3-phosphate  (cytosol)
   Genes: WP_015267452.1

18. CDP-diacylglycerol synthetase (n-C14:0), EC 2.7.7.41
   CTP + H+ + 1,2-ditetradecanoyl-sn-glycerol 3-phosphate => CDP-1,2-ditetradecanoylglycerol + Diphosphate  (cytosol)
   Genes: WP_015264829.1 or WP_015265362.1

19. Phosphatidylglycerol synthase (n-C14:0)
   CDP-1,2-ditetradecanoylglycerol + Glycerol 3-phosphate => CMP + H+ + Phosphatidylglycerophosphate (ditetradecanoyl, n-C14:0)  (cytosol)

20. Phosphatidylglycerol phosphate phosphatase (n-C14:0)
   H2O + Phosphatidylglycerophosphate (ditetradecanoyl, n-C14:0) => Phosphatidylglycerol (ditetradecanoyl, n-C14:0) + Phosphate  (cytosol)

21. Phosphatidylserine syntase (n-C14:0)
   CDP-1,2-ditetradecanoylglycerol + L-Serine => CMP + H+ + Phosphatidylserine (ditetradecanoyl, n-C14:0)  (cytosol)
   Genes: WP_015266617.1

22. Phosphatidylserine decarboxylase (n-C14:0)
   H+ + Phosphatidylserine (ditetradecanoyl, n-C14:0) => CO2 + Phosphatidylethanolamine (ditetradecanoyl, n-C14:0)  (cytosol)
   Genes: WP_015265364.1

23. Glycerol-3-phosphate acyltransferase (C14:1), EC 2.3.1.15
   Glycerol 3-phosphate + Cis-tetradec-7-enoyl-[acyl-carrier protein] (n-C14:1) => 1-tetradec-7-enoyl-sn-glycerol 3-phosphate + Acyl carrier protein  (cytosol)

24. 1-tetradec-7-enoyl-sn-glycerol 3-phosphate O-acyltransferase (n-C14:1), EC 2.3.1.51
   1-tetradec-7-enoyl-sn-glycerol 3-phosphate + Cis-tetradec-7-enoyl-[acyl-carrier protein] (n-C14:1) => Acyl carrier protein + 1,2-ditetradec-7-enoyl-sn-glycerol 3-phosphate  (cytosol)
   Genes: WP_015267452.1

25. CDP-diacylglycerol synthetase (n-C14:1), EC 2.7.7.41
   CTP + H+ + 1,2-ditetradec-7-enoyl-sn-glycerol 3-phosphate => CDP-1,2-ditetradec-7-enoylglycerol + Diphosphate  (cytosol)
   Genes: WP_015265362.1

26. Phosphatidylglycerol synthase (n-C14:1)
   CDP-1,2-ditetradec-7-enoylglycerol + Glycerol 3-phosphate => CMP + H+ + Phosphatidylglycerophosphate (ditetradec-7-enoyl, n-C14:1)  (cytosol)

27. Phosphatidylglycerol phosphate phosphatase (n-C14:1)
   H2O + Phosphatidylglycerophosphate (ditetradec-7-enoyl, n-C14:1) => Phosphatidylglycerol (ditetradec-7-enoyl, n-C14:1) + Phosphate  (cytosol)

28. Phosphatidylserine syntase (n-C14:1)
   CDP-1,2-ditetradec-7-enoylglycerol + L-Serine => CMP + H+ + Phosphatidylserine (ditetradec-7-enoyl, n-C14:1)  (cytosol)
   Genes: WP_015266617.1

29. Phosphatidylserine decarboxylase (n-C14:1)
   H+ + Phosphatidylserine (ditetradec-7-enoyl, n-C14:1) => CO2 + Phosphatidylethanolamine (ditetradec-7-enoyl, n-C14:1)  (cytosol)
   Genes: WP_015265364.1

30. Glycerol-3-phosphate acyltransferase (C16:0), EC 2.3.1.15
   Glycerol 3-phosphate + Palmitoyl-ACP (n-C16:0ACP) => 1-hexadecanoyl-sn-glycerol 3-phosphate + Acyl carrier protein  (cytosol)

31. 1-hexadecanoyl-sn-glycerol 3-phosphate O-acyltransferase (n-C16:0), EC 2.3.1.51
   1-hexadecanoyl-sn-glycerol 3-phosphate + Palmitoyl-ACP (n-C16:0ACP) => Acyl carrier protein + 1,2-dihexadecanoyl-sn-glycerol 3-phosphate  (cytosol)
   Genes: WP_015267452.1

32. Glycerol-3-phosphate acyltransferase (C16:1), EC 2.3.1.15
   Glycerol 3-phosphate + Cis-hexadec-9-enoyl-[acyl-carrier protein] (n-C16:1) => 1-hexadec-9-enoyl-sn-glycerol 3-phosphate + Acyl carrier protein  (cytosol)

33. 1-hexadec-7-enoyl-sn-glycerol 3-phosphate O-acyltransferase (n-C16:1), EC 2.3.1.51
   1-hexadec-9-enoyl-sn-glycerol 3-phosphate + Cis-hexadec-9-enoyl-[acyl-carrier protein] (n-C16:1) => Acyl carrier protein + 1,2-dihexadec-9-enoyl-sn-glycerol 3-phosphate  (cytosol)
   Genes: WP_015267452.1

34. CDP-diacylglycerol synthetase (n-C16:1), EC 2.7.7.41
   CTP + H+ + 1,2-dihexadec-9-enoyl-sn-glycerol 3-phosphate => CDP-1,2-dihexadec-9-enoylglycerol + Diphosphate  (cytosol)
   Genes: WP_015264829.1 or WP_015265362.1

35. Phosphatidylglycerol synthase (n-C16:1), EC 2.7.8.5
   CDP-1,2-dihexadec-9-enoylglycerol + Glycerol 3-phosphate => CMP + H+ + Phosphatidylglycerophosphate (dihexadec-9-enoyl, n-C16:1)  (cytosol)

36. Phosphatidylglycerol phosphate phosphatase (n-C16:1), EC 3.1.3.27
   H2O + Phosphatidylglycerophosphate (dihexadec-9-enoyl, n-C16:1) => Phosphatidylglycerol (dihexadec-9-enoyl, n-C16:1) + Phosphate  (cytosol)

37. Phosphatidylserine syntase (n-C16:1), EC 2.7.8.8
   CDP-1,2-dihexadec-9-enoylglycerol + L-Serine => CMP + H+ + Phosphatidylserine (dihexadec-9-enoyl, n-C16:1)  (cytosol)
   Genes: WP_015266617.1

38. Phosphatidylserine decarboxylase (n-C16:1), EC 4.1.1.65
   H+ + Phosphatidylserine (dihexadec-9-enoyl, n-C16:1) => CO2 + Phosphatidylethanolamine (dihexadec-9enoyl, n-C16:1)  (cytosol)
   Genes: WP_015265364.1

39. Glycerol-3-phosphate acyltransferase (C18:0), EC 2.3.1.15
   Glycerol 3-phosphate + Octadecanoyl-ACP (n-C18:0ACP) => 1-octadecanoyl-sn-glycerol 3-phosphate + Acyl carrier protein  (cytosol)

40. 1-octadecanoyl-sn-glycerol 3-phosphate O-acyltransferase (n-C18:0), EC 2.3.1.51
   1-octadecanoyl-sn-glycerol 3-phosphate + Octadecanoyl-ACP (n-C18:0ACP) => Acyl carrier protein + 1,2-dioctadecanoyl-sn-glycerol 3-phosphate  (cytosol)
   Genes: WP_015267452.1

41. CDP-diacylglycerol synthetase (n-C18:0), EC 2.7.7.41
   CTP + H+ + 1,2-dioctadecanoyl-sn-glycerol 3-phosphate => CDP-1,2-dioctadecanoylglycerol + Diphosphate  (cytosol)
   Genes: WP_015264829.1 or WP_015265362.1

42. Phosphatidylglycerol synthase (n-C18:0), EC 2.7.8.5
   CDP-1,2-dioctadecanoylglycerol + Glycerol 3-phosphate => CMP + H+ + Phosphatidylglycerophosphate (dioctadecanoyl, n-C18:0)  (cytosol)

43. Phosphatidylglycerol phosphate phosphatase (n-C18:0), EC 3.1.3.27
   H2O + Phosphatidylglycerophosphate (dioctadecanoyl, n-C18:0) => Phosphatidylglycerol (dioctadecanoyl, n-C18:0) + Phosphate  (cytosol)

44. Phosphatidylserine syntase (n-C18:0), EC 2.7.8.8
   CDP-1,2-dioctadecanoylglycerol + L-Serine => CMP + H+ + Phosphatidylserine (dioctadecanoyl, n-C18:0)  (cytosol)
   Genes: WP_015266617.1

45. Phosphatidylserine decarboxylase (n-C18:0), EC 4.1.1.65
   H+ + Phosphatidylserine (dioctadecanoyl, n-C18:0) => CO2 + Phosphatidylethanolamine (dioctadecanoyl, n-C18:0)  (cytosol)
   Genes: WP_015265364.1

46. Glycerol-3-phosphate acyltransferase (C18:1), EC 2.3.1.15
   Glycerol 3-phosphate + Cis-octadec-11-enoyl-[acyl-carrier protein] (n-C18:1) => 1-octadec-11-enoyl-sn-glycerol 3-phosphate + Acyl carrier protein  (cytosol)

47. 1-octadec-7-enoyl-sn-glycerol 3-phosphate O-acyltransferase (n-C18:1), EC 2.3.1.51
   1-octadec-11-enoyl-sn-glycerol 3-phosphate + Cis-octadec-11-enoyl-[acyl-carrier protein] (n-C18:1) => Acyl carrier protein + 1,2-dioctadec-11-enoyl-sn-glycerol 3-phosphate  (cytosol)
   Genes: WP_015267452.1

48. CDP-diacylglycerol synthetase (n-C18:1), EC 2.7.7.41
   CTP + H+ + 1,2-dioctadec-11-enoyl-sn-glycerol 3-phosphate => CDP-1,2-dioctadec-11-enoylglycerol + Diphosphate  (cytosol)
   Genes: WP_015264829.1 or WP_015265362.1

49. Phosphatidylglycerol synthase (n-C18:1), EC 2.7.8.5
   CDP-1,2-dioctadec-11-enoylglycerol + Glycerol 3-phosphate => CMP + H+ + Phosphatidylglycerophosphate (dioctadec-11-enoyl, n-C18:1)  (cytosol)

50. Phosphatidylglycerol phosphate phosphatase (n-C18:1), EC 3.1.3.27
   H2O + Phosphatidylglycerophosphate (dioctadec-11-enoyl, n-C18:1) => Phosphatidylglycerol (dioctadec-11-enoyl, n-C18:1) + Phosphate  (cytosol)

51. Phosphatidylserine syntase (n-C18:1), EC 2.7.8.8
   CDP-1,2-dioctadec-11-enoylglycerol + L-Serine => CMP + H+ + Phosphatidylserine (dioctadec-11-enoyl, n-C18:1)  (cytosol)
   Genes: WP_015266617.1

52. Phosphatidylserine decarboxylase (n-C18:1), EC 4.1.1.65
   H+ + Phosphatidylserine (dioctadec-11-enoyl, n-C18:1) => CO2 + Phosphatidylethanolamine (dioctadec-11-enoyl, n-C18:1)  (cytosol)
   Genes: WP_015265364.1

53. Glycerol-3-phosphate dehydrogenase (NAD), EC 1.1.1.94
   Glycerol 3-phosphate + NAD+ <=> Dihydroxyacetone phosphate + H+ + NADH  (cytosol)
   Genes: WP_015264180.1 or WP_015267116.1

54. Glycerophosphodiester phosphodiesterase (Glycerophosphoglycerol), EC 3.1.4.46
   Glycerophosphoglycerol + H2O => Glycerol + Glycerol 3-phosphate + H+  (cytosol)
   Genes: WP_015266909.1 or WP_015268299.1

55. Phospholipase A2 (phosphatidate, n-C12:0) (periplasm), EC 3.1.1.4
   H2O + 1,2-didodecanoyl-sn-glycerol 3-phosphate => 1-dodecanoyl-sn-glycerol 3-phosphate + Dodecanoate (n-C12:0) + H+  (periplasm)

56. Lysophospholipase L1 (2-acylglycerophosphotidate, n-C12:0) (periplasm), EC 3.1.1.5
   1-dodecanoyl-sn-glycerol 3-phosphate + H2O => Dodecanoate (n-C12:0) + Glycerol 3-phosphate + H+  (periplasm)
   Genes: WP_015265409.1

57. Phospholipase A2 (phosphatidate, n-C14:0) (periplasm), EC 3.1.1.4
   H2O + 1,2-ditetradecanoyl-sn-glycerol 3-phosphate => 1-tetradecanoyl-sn-glycerol 3-phosphate + H+ + Tetradecanoate (n-C14:0)  (periplasm)

58. Lysophospholipase L1 (2-acylglycerophosphotidate, n-C14:0) (periplasm), EC 3.1.1.5
   1-tetradecanoyl-sn-glycerol 3-phosphate + H2O => Glycerol 3-phosphate + H+ + Tetradecanoate (n-C14:0)  (periplasm)
   Genes: WP_015265409.1

59. Phospholipase A2 (phosphatidate, n-C14:1) (periplasm), EC 3.1.1.4
   H2O + 1,2-ditetradec-7-enoyl-sn-glycerol 3-phosphate => 1-tetradec-7-enoyl-sn-glycerol 3-phosphate + H+ + Tetradecenoate (n-C14:1)  (periplasm)

60. Lysophospholipase L1 (2-acylglycerophosphotidate, n-C14:1) (periplasm), EC 3.1.1.5
   1-tetradec-7-enoyl-sn-glycerol 3-phosphate + H2O => Glycerol 3-phosphate + H+ + Tetradecenoate (n-C14:1)  (periplasm)
   Genes: WP_015265409.1

61. Phospholipase A2 (phosphatidate, n-C16:0) (periplasm), EC 3.1.1.4
   H2O + 1,2-dihexadecanoyl-sn-glycerol 3-phosphate => 1-hexadecanoyl-sn-glycerol 3-phosphate + H+ + Hexadecanoate (n-C16:0)  (periplasm)

62. Lysophospholipase L1 (2-acylglycerophosphotidate, n-C16:0) (periplasm), EC 3.1.1.5
   1-hexadecanoyl-sn-glycerol 3-phosphate + H2O => Glycerol 3-phosphate + H+ + Hexadecanoate (n-C16:0)  (periplasm)
   Genes: WP_015265409.1

63. Phospholipase A2 (phosphatidate, n-C16:1) (periplasm)
   H2O + 1,2-dihexadec-9-enoyl-sn-glycerol 3-phosphate => 1-hexadec-9-enoyl-sn-glycerol 3-phosphate + H+ + Hexadecenoate (n-C16:1)  (periplasm)

64. Lysophospholipase L1 (2-acylglycerophosphotidate, n-C16:1) (periplasm)
   1-hexadec-9-enoyl-sn-glycerol 3-phosphate + H2O => Glycerol 3-phosphate + H+ + Hexadecenoate (n-C16:1)  (periplasm)
   Genes: WP_015265409.1

65. Phospholipase A2 (phosphatidate, n-C18:0) (periplasm), EC 3.1.1.4
   H2O + 1,2-dioctadecanoyl-sn-glycerol 3-phosphate => 1-octadecanoyl-sn-glycerol 3-phosphate + H+ + Octadecanoate (n-C18:0)  (periplasm)

66. Lysophospholipase L1 (2-acylglycerophosphotidate, n-C18:0) (periplasm), EC 3.1.1.5
   1-octadecanoyl-sn-glycerol 3-phosphate + H2O => Glycerol 3-phosphate + H+ + Octadecanoate (n-C18:0)  (periplasm)
   Genes: WP_015265409.1

67. Phospholipase A2 (phosphatidate, n-C18:1) (periplasm)
   H2O + 1,2-dioctadec-11-enoyl-sn-glycerol 3-phosphate => 1-octadec-11-enoyl-sn-glycerol 3-phosphate + H+ + Octadecenoate (n-C18:1)  (periplasm)

68. Lysophospholipase L1 (2-acylglycerophosphotidate, n-C18:1) (periplasm)
   1-octadec-11-enoyl-sn-glycerol 3-phosphate + H2O => Glycerol 3-phosphate + H+ + Octadecenoate (n-C18:1)  (periplasm)
   Genes: WP_015265409.1

69. Phospholipase A2 (phosphatidylethanolamine, n-C12:0) (periplasm)
   H2O + Phosphatidylethanolamine (didodecanoyl, n-C12:0) => 1-Acyl-sn-glycero-3-phosphoethanolamine (n-C12:0) + Dodecanoate (n-C12:0) + H+  (periplasm)

70. Lysophospholipase L1 (2-acylglycerophosphoethanolamine, n-C12:0) (periplasm)
   1-Acyl-sn-glycero-3-phosphoethanolamine (n-C12:0) + H2O => Dodecanoate (n-C12:0) + Sn-Glycero-3-phosphoethanolamine + H+  (periplasm)
   Genes: WP_015265409.1

71. Phospholipase A2 (phosphatidylethanolamine, n-C14:0) (periplasm)
   H2O + Phosphatidylethanolamine (ditetradecanoyl, n-C14:0) => 1-Acyl-sn-glycero-3-phosphoethanolamine (n-C14:0) + H+ + Tetradecanoate (n-C14:0)  (periplasm)

72. Lysophospholipase L1 (2-acylglycerophosphoethanolamine, n-C14:0) (periplasm)
   1-Acyl-sn-glycero-3-phosphoethanolamine (n-C14:0) + H2O => Sn-Glycero-3-phosphoethanolamine + H+ + Tetradecanoate (n-C14:0)  (periplasm)
   Genes: WP_015265409.1

73. Phospholipase A2 (phosphatidylethanolamine, n-C14:1) (periplasm)
   H2O + Phosphatidylethanolamine (ditetradec-7-enoyl, n-C14:1) => 1-Acyl-sn-glycero-3-phosphoethanolamine (n-C14:1) + H+ + Tetradecenoate (n-C14:1)  (periplasm)

74. Lysophospholipase L1 (2-acylglycerophosphoethanolamine, n-C14:1) (periplasm)
   1-Acyl-sn-glycero-3-phosphoethanolamine (n-C14:1) + H2O => Sn-Glycero-3-phosphoethanolamine + H+ + Tetradecenoate (n-C14:1)  (periplasm)
   Genes: WP_015265409.1

75. Phospholipase A2 (phosphatidylethanolamine, n-C16:0) (periplasm)
   H2O + Phosphatidylethanolamine (dihexadecanoyl, n-C16:0) => 1-Acyl-sn-glycero-3-phosphoethanolamine (n-C16:0) + H+ + Hexadecanoate (n-C16:0)  (periplasm)

76. Lysophospholipase L1 (2-acylglycerophosphoethanolamine, n-C16:0) (periplasm)
   1-Acyl-sn-glycero-3-phosphoethanolamine (n-C16:0) + H2O => Sn-Glycero-3-phosphoethanolamine + H+ + Hexadecanoate (n-C16:0)  (periplasm)
   Genes: WP_015265409.1

77. Phospholipase A2 (phosphatidylethanolamine, n-C16:1) (periplasm)
   H2O + Phosphatidylethanolamine (dihexadec-9enoyl, n-C16:1) => 1-Acyl-sn-glycero-3-phosphoethanolamine (n-C16:1) + H+ + Hexadecenoate (n-C16:1)  (periplasm)

78. Lysophospholipase L1 (2-acylglycerophosphoethanolamine, n-C16:1) (periplasm)
   1-Acyl-sn-glycero-3-phosphoethanolamine (n-C16:1) + H2O => Sn-Glycero-3-phosphoethanolamine + H+ + Hexadecenoate (n-C16:1)  (periplasm)
   Genes: WP_015265409.1

79. Phospholipase A2 (phosphatidylethanolamine, n-C18:0) (periplasm)
   H2O + Phosphatidylethanolamine (dioctadecanoyl, n-C18:0) => 1-Acyl-sn-glycero-3-phosphoethanolamine (n-C18:0) + H+ + Octadecanoate (n-C18:0)  (periplasm)

80. Lysophospholipase L1 (2-acylglycerophosphoethanolamine, n-C18:0) (periplasm)
   1-Acyl-sn-glycero-3-phosphoethanolamine (n-C18:0) + H2O => Sn-Glycero-3-phosphoethanolamine + H+ + Octadecanoate (n-C18:0)  (periplasm)
   Genes: WP_015265409.1

81. Phospholipase A2 (phosphatidylethanolamine, n-C18:1) (periplasm)
   H2O + Phosphatidylethanolamine (dioctadec-11-enoyl, n-C18:1) => 1-Acyl-sn-glycero-3-phosphoethanolamine (n-C18:1) + H+ + Octadecenoate (n-C18:1)  (periplasm)

82. Lysophospholipase L1 (2-acylglycerophosphoethanolamine, n-C18:1) (periplasm)
   1-Acyl-sn-glycero-3-phosphoethanolamine (n-C18:1) + H2O => Sn-Glycero-3-phosphoethanolamine + H+ + Octadecenoate (n-C18:1)  (periplasm)
   Genes: WP_015265409.1

83. Phospholipase A2 (phosphatidylglycerol, n-C12:0) (periplasm)
   H2O + Phosphatidylglycerol (didodecanoyl, n-C12:0) => 1-Acyl-sn-glycero-3-phosphoglycerol (n-C12:0) + Dodecanoate (n-C12:0) + H+  (periplasm)

84. Lysophospholipase L1 (2-acylglycerophosphoglycerol, n-C12:0) (periplasm)
   1-Acyl-sn-glycero-3-phosphoglycerol (n-C12:0) + H2O => Dodecanoate (n-C12:0) + Glycerophosphoglycerol + H+  (periplasm)
   Genes: WP_015265409.1

85. Phospholipase A2 (phosphatidylglycerol, n-C14:0) (periplasm)
   H2O + Phosphatidylglycerol (ditetradecanoyl, n-C14:0) => 1-Acyl-sn-glycero-3-phosphoglycerol (n-C14:0) + H+ + Tetradecanoate (n-C14:0)  (periplasm)

86. Lysophospholipase L1 (2-acylglycerophosphoglycerol, n-C14:0) (periplasm)
   1-Acyl-sn-glycero-3-phosphoglycerol (n-C14:0) + H2O => Glycerophosphoglycerol + H+ + Tetradecanoate (n-C14:0)  (periplasm)
   Genes: WP_015265409.1

87. Phospholipase A2 (phosphatidylglycerol, n-C14:1) (periplasm)
   H2O + Phosphatidylglycerol (ditetradec-7-enoyl, n-C14:1) => 1-Acyl-sn-glycero-3-phosphoglycerol (n-C14:1) + H+ + Tetradecenoate (n-C14:1)  (periplasm)

88. Lysophospholipase L1 (2-acylglycerophosphoglycerol, n-C14:1) (periplasm)
   1-Acyl-sn-glycero-3-phosphoglycerol (n-C14:1) + H2O => Glycerophosphoglycerol + H+ + Tetradecenoate (n-C14:1)  (periplasm)
   Genes: WP_015265409.1

89. Phospholipase A2 (phosphatidylglycerol, n-C16:0) (periplasm)
   H2O + Phosphatidylglycerol (dihexadecanoyl, n-C16:0) => 1-Acyl-sn-glycero-3-phosphoglycerol (n-C16:0) + H+ + Hexadecanoate (n-C16:0)  (periplasm)

90. Lysophospholipase L1 (2-acylglycerophosphoglycerol, n-C16:0) (periplasm)
   1-Acyl-sn-glycero-3-phosphoglycerol (n-C16:0) + H2O => Glycerophosphoglycerol + H+ + Hexadecanoate (n-C16:0)  (periplasm)
   Genes: WP_015265409.1

91. Phospholipase A2 (phosphatidylglycerol, n-C16:1) (periplasm)
   H2O + Phosphatidylglycerol (dihexadec-9-enoyl, n-C16:1) => 1-Acyl-sn-glycero-3-phosphoglycerol (n-C16:1) + H+ + Hexadecenoate (n-C16:1)  (periplasm)

92. Lysophospholipase L1 (2-acylglycerophosphoglycerol, n-C16:1) (periplasm)
   1-Acyl-sn-glycero-3-phosphoglycerol (n-C16:1) + H2O => Glycerophosphoglycerol + H+ + Hexadecenoate (n-C16:1)  (periplasm)
   Genes: WP_015265409.1

93. Phospholipase A2 (phosphatidylglycerol, n-C18:0) (periplasm)
   H2O + Phosphatidylglycerol (dioctadecanoyl, n-C18:0) => 1-Acyl-sn-glycero-3-phosphoglycerol (n-C18:0) + H+ + Octadecanoate (n-C18:0)  (periplasm)

94. Lysophospholipase L1 (2-acylglycerophosphoglycerol, n-C18:0) (periplasm)
   1-Acyl-sn-glycero-3-phosphoglycerol (n-C18:0) + H2O => Glycerophosphoglycerol + H+ + Octadecanoate (n-C18:0)  (periplasm)
   Genes: WP_015265409.1

95. Phospholipase A2 (phosphatidylglycerol, n-C18:1) (periplasm)
   H2O + Phosphatidylglycerol (dioctadec-11-enoyl, n-C18:1) => 1-Acyl-sn-glycero-3-phosphoglycerol (n-C18:1) + H+ + Octadecenoate (n-C18:1)  (periplasm)

96. Lysophospholipase L1 (2-acylglycerophosphoglycerol, n-C18:1) (periplasm)
   1-Acyl-sn-glycero-3-phosphoglycerol (n-C18:1) + H2O => Glycerophosphoglycerol + H+ + Octadecenoate (n-C18:1)  (periplasm)
   Genes: WP_015265409.1

Genes: WP_015267452.1, WP_015264829.1, WP_015265362.1, WP_015264180.1, WP_015267116.1, WP_015266909.1, WP_015267383.1, WP_015268299.1, WP_015265409.1, WP_015265364.1, WP_015266617.1

Subsystem: Glycerophospholipid metabolism